Nucleotide sugar metabolism in Lactobacillus jensenii 115 3 CHN
Subsystem of AGORA2 Lactobacillus jensenii 115 3 CHN, a genome-scale metabolic model of Lactobacillus jensenii 115 3 CHN, version 2.01. It holds 3 reactions and 6 genes.
Reactions are grouped by the subsystem they have in other AGORA2 strains.

- CDP-3,6-dideoxy-D-glucose <-> CDP-3,6-dideoxy-D-mannose in the cytoplasm. CDP-3,6-dideoxy-D-glucose 2-epimerase, encoded by WP_006587072.1 or HMPREF0974_RS02310.
- ADP + proton + alpha-D-Ribose 5-phosphate <-> ADPribose + hydrogenphosphate in the cytoplasm. ADP:D-ribose-5-phosphate adenylyltransferase, encoded by tagD or HMPREF0974_RS06250.
- ATP + alpha-D-Ribose 5-phosphate <-> ADP + proton + D-Ribose 1,5-bisphosphate in the cytoplasm. ATP:D-ribose-5-phosphate 1-phosphotransferase, encoded by WP_006586515.1 or HMPREF0974_RS03235.